Pathway: Metabolic pathways - Escherichia coli O26:H11 11368 (EHEC) (part 6 of 10)
KEGG pathway eoj01100
Organism: Escherichia coli O26:H11 11368 (EHEC) (Prokaryotes > Bacteria > Enterobacteria > Escherichia)
The steps and any description are KEGG's general ones. This genome's genes are matched to them by orthology.

Reductive pentose phosphate cycle (Calvin cycle) (module M00165, partly present)
9) From the product of step 7: D-Erythrose 4-phosphate + D-Fructose 6-phosphate <=> Sedoheptulose 7-phosphate + D-Glyceraldehyde 3-phosphate. Reaction R08575 (talB, talA), as in step 7 of module M00004.
10) From the product of step 8: Sedoheptulose 1,7-bisphosphate <=> Sedoheptulose 7-phosphate. Reaction R01845. No gene is listed for this step.
11) Sedoheptulose 7-phosphate + D-Glyceraldehyde 3-phosphate <=> D-Ribose 5-phosphate + D-Xylulose 5-phosphate. Reaction R01641 (tktB, tktA), as in step 6 of module M00004.
12) D-Ribose 5-phosphate <=> D-Ribulose 5-phosphate. Reaction R01056 (rpiA, ECO26_5203), as in step 5 of module M00004.
13) From the product of step 11: D-Xylulose 5-phosphate <=> D-Ribulose 5-phosphate. Reaction R01529 (rpe), as in step 4 of module M00004.
14) D-Ribulose 5-phosphate <=> D-Ribulose 1,5-bisphosphate. ATP + D-Ribulose 5-phosphate <=> ADP + D-Ribulose 1,5-bisphosphate (R01523, EC 2.7.1.19). Catalysed by phosphoribulokinase: prkB (ECO26_4444).

Reductive citrate cycle (Arnon-Buchanan cycle) (module M00173, partly present)
1) Acetyl-CoA <=> Pyruvate. Reaction R01196 (ydbK), as in the alternative to steps 1-3 of module M00307. Alternatively: Reaction R10866 (ydbK), as in the alternative to steps 1-3 of module M00307.
2) Pyruvate <=> Phosphoenolpyruvate. ATP + Pyruvate + H2O <=> AMP + Phosphoenolpyruvate + Orthophosphate (R00199, EC 2.7.9.2). Catalysed by pyruvate, water dikinase: pps (ECO26_2431).
3) Phosphoenolpyruvate <=> Oxaloacetate. Orthophosphate + Oxaloacetate <=> H2O + Phosphoenolpyruvate + CO2 (R00345, EC 4.1.1.31). Catalysed by phosphoenolpyruvate carboxylase: ppc (ECO26_5073).
4) Oxaloacetate <=> (S)-Malate. Reaction R00342 (mdh), as in step 10 of module M00009.
5) (S)-Malate <=> Fumarate. Reaction R01082 (ydhZ, fumA, fumB, fumC, yggD), as in step 9 of module M00009.
6) Fumarate <=> Succinate. Reaction R02164 (sdhA, sdhB, sdhC, sdhD, frdA, frdB, frdC, frdD), as in step 8 of module M00009.
7) Succinate <=> Succinyl-CoA. Reaction R00405 (sucD, sucC), as in step 7 of module M00009.
8) Succinyl-CoA <=> 2-Oxoglutarate. Reaction R01197. No gene is listed for this step.
9) 2-Oxoglutarate <=> Isocitrate. Reaction R00267 (icd), as in step 3 of module M00009.
10) Isocitrate <=> cis-Aconitate. Reaction R01900 (acnB, acnA), as in step 2 of module M00009.
11) cis-Aconitate <=> Citrate. Reaction R01325 (acnB, acnA), as in step 2 of module M00009.
12) Citrate <=> (3S)-Citryl-CoA. Reaction R01322. No gene is listed for this step.
13) (3S)-Citryl-CoA <=> Oxaloacetate + Acetyl-CoA. Reaction R00354. No gene is listed for this step.

Cobalamin biosynthesis, cobyrinate a,c-diamide => cobalamin (module M00122, partly present)
1) Cob(II)yrinate a,c diamide <=> Adenosyl cobyrinate a,c diamide. 2 ATP + 2 Cob(II)yrinate a,c diamide + [Reduced NADPH---hemoprotein reductase] <=> 2 Triphosphate + 2 Adenosyl cobyrinate a,c diamide + [Oxidized NADPH---hemoprotein reductase] (R12184, EC 2.5.1.17). Catalysed by cob(I)alamin adenosyltransferase: btuR (ECO26_1834).
2) Adenosyl cobyrinate a,c diamide <=> Adenosyl cobyrinate hexaamide. Reaction R05225. No gene is listed for this step.
3) Adenosyl cobyrinate hexaamide <=> Adenosyl cobinamide. Reaction R07302. No gene is listed for this step.
4) Adenosyl cobinamide <=> Adenosyl cobinamide phosphate. Adenosyl cobinamide + ATP <=> Adenosyl cobinamide phosphate + ADP (R05221, EC 2.7.1.156). Catalysed by adenosylcobinamide kinase / adenosylcobinamide-phosphate guanylyltransferase: cobU (ECO26_2883). Alternatively: Adenosyl cobinamide + GTP <=> Adenosyl cobinamide phosphate + GDP (R06558, EC 2.7.1.156). Catalysed by adenosylcobinamide kinase / adenosylcobinamide-phosphate guanylyltransferase: cobU.
5) Adenosyl cobinamide phosphate <=> Adenosine-GDP-cobinamide. Adenosyl cobinamide phosphate + GTP <=> Adenosine-GDP-cobinamide + Diphosphate (R05222, EC 2.7.7.62). Catalysed by adenosylcobinamide kinase / adenosylcobinamide-phosphate guanylyltransferase: cobU.
6) New starting compound: Dimethylbenzimidazole <=> N1-(5-Phospho-alpha-D-ribosyl)-5,6-dimethylbenzimidazole. Nicotinate D-ribonucleotide + Dimethylbenzimidazole <=> Nicotinate + N1-(5-Phospho-alpha-D-ribosyl)-5,6-dimethylbenzimidazole + H+ (R04148, EC 2.4.2.21). Catalysed by nicotinate-nucleotide--dimethylbenzimidazole phosphoribosyltransferase: cobT (ECO26_2881).
7) N1-(5-Phospho-alpha-D-ribosyl)-5,6-dimethylbenzimidazole <=> alpha-Ribazole. N1-(5-Phospho-alpha-D-ribosyl)-5,6-dimethylbenzimidazole + H2O <=> alpha-Ribazole + Orthophosphate (R04594, EC 3.1.3.73). Catalysed by alpha-ribazole phosphatase: cobC (ECO26_0712).
8) Adenosine-GDP-cobinamide + alpha-Ribazole <=> Cobamide coenzyme. Cobamide coenzyme + GMP <=> Adenosine-GDP-cobinamide + alpha-Ribazole (R05223, EC 2.7.8.26). Catalysed by adenosylcobinamide-GDP ribazoletransferase: cobS (ECO26_2882).

Ascorbate degradation, ascorbate => D-xylulose-5P (module M00550, partly present)
1) Ascorbate <=> L-Ascorbate 6-phosphate. Protein N(pi)-phospho-L-histidine + Ascorbate <=> Protein histidine + L-Ascorbate 6-phosphate (R07671, EC 2.7.1.194). Catalysed by ascorbate PTS system EIIB component: ulaB (ECO26_5360); ascorbate PTS system EIIC component: ulaA (ECO26_5359).
2) L-Ascorbate 6-phosphate <=> 3-Dehydro-L-gulonate 6-phosphate. L-Ascorbate 6-phosphate + H2O <=> 3-Dehydro-L-gulonate 6-phosphate (R07677, EC 3.1.1.-). Catalysed by L-ascorbate 6-phosphate lactonase: ulaG (ECO26_5358).
3) 3-Dehydro-L-gulonate 6-phosphate <=> L-Xylulose 5-phosphate. 3-Dehydro-L-gulonate 6-phosphate + H+ <=> L-Xylulose 5-phosphate + CO2 (R07125, EC 4.1.1.85). Catalysed by 3-dehydro-L-gulonate-6-phosphate decarboxylase: sgbH (ECO26_5020), ulaD (ECO26_5363).
4) L-Xylulose 5-phosphate <=> L-Ribulose 5-phosphate. L-Ribulose 5-phosphate <=> L-Xylulose 5-phosphate (R03244, EC 5.1.3.22). Catalysed by L-ribulose-5-phosphate 3-epimerase: sgbU (ECO26_5019), ulaE (ECO26_5364).
5) L-Ribulose 5-phosphate <=> D-Xylulose 5-phosphate (R05850, EC 5.1.3.4). Catalysed by L-ribulose-5-phosphate 4-epimerase: araD (ECO26_0063), sgbE (ECO26_5018), ulaF (ECO26_5365).

Pyrimidine degradation, uracil => beta-alanine, thymine => 3-aminoisobutanoate (module M00046, partly present)
1) Uracil <=> 5,6-Dihydrouracil. 5,6-Dihydrouracil + NAD+ <=> Uracil + NADH + H+ (R00977, EC 1.3.1.1). Catalysed by dihydropyrimidine dehydrogenase (NAD+) subunit PreT: yeiT (ECO26_3058); dihydropyrimidine dehydrogenase (NAD+) subunit PreA: yeiA (ECO26_3059).
2) 5,6-Dihydrouracil <=> 3-Ureidopropionate. 5,6-Dihydrouracil + H2O <=> 3-Ureidopropionate (R02269, EC 3.5.2.2). Catalysed by dihydropyrimidinase: hyuA (ECO26_3962).
3) 3-Ureidopropionate <=> beta-Alanine. Reaction R00905. No gene is listed for this step.
4) New starting compound: Thymine <=> (R)-5,6-Dihydrothymine. (R)-5,6-Dihydrothymine + NAD+ <=> Thymine + NADH + H+ (R11026, EC 1.3.1.1). Catalysed by dihydropyrimidine dehydrogenase (NAD+) subunit PreT: yeiT; dihydropyrimidine dehydrogenase (NAD+) subunit PreA: yeiA.
5) (R)-5,6-Dihydrothymine <=> (R)-3-Ureidoisobutyrate. (R)-5,6-Dihydrothymine + H2O <=> (R)-3-Ureidoisobutyrate (R03055, EC 3.5.2.2). Catalysed by dihydropyrimidinase: hyuA.
6) (R)-3-Ureidoisobutyrate <=> (R)-3-Amino-2-methylpropanoate. Reaction R04666. No gene is listed for this step.

Galactonate degradation, De Ley-Doudoroff pathway, galactonate => glycerate-3P (module M00552, partly present)
1) D-Galactonate <=> 2-Dehydro-3-deoxy-D-galactonate. Reaction R03033. No gene is listed for this step.
2) 2-Dehydro-3-deoxy-D-galactonate <=> 2-Dehydro-3-deoxy-6-phospho-D-galactonate. ATP + 2-Dehydro-3-deoxy-D-galactonate <=> ADP + 2-Dehydro-3-deoxy-6-phospho-D-galactonate (R03387, EC 2.7.1.58). Catalysed by 2-dehydro-3-deoxygalactonokinase: dgoK (ECO26_4888).
3) 2-Dehydro-3-deoxy-6-phospho-D-galactonate <=> D-Glyceraldehyde 3-phosphate. 2-Dehydro-3-deoxy-6-phospho-D-galactonate <=> Pyruvate + D-Glyceraldehyde 3-phosphate (R01064, EC 4.1.2.21). Catalysed by 2-dehydro-3-deoxyphosphogalactonate aldolase: dgoA (ECO26_4889).
4) D-Glyceraldehyde 3-phosphate <=> 3-Phospho-D-glyceroyl phosphate. Reaction R01061 (gapC, gapA), as in step 6 of module M00001.
5) 3-Phospho-D-glyceroyl phosphate <=> 3-Phospho-D-glycerate. Reaction R01512 (pgk), as in step 7 of module M00001.

C1-unit interconversion, prokaryotes (module M00140, partly present)
1) Tetrahydrofolate <=> 5,10-Methylenetetrahydrofolate. 5,10-Methylenetetrahydrofolate + Glycine + H2O <=> Tetrahydrofolate + L-Serine (R00945, EC 2.1.2.1). Catalysed by glycine hydroxymethyltransferase: glyA (ECO26_3598).
2) 5,10-Methylenetetrahydrofolate <=> 5,10-Methenyltetrahydrofolate. 5,10-Methylenetetrahydrofolate + NADP+ <=> 5,10-Methenyltetrahydrofolate + NADPH (R01220, EC 1.5.1.5). Catalysed by methylenetetrahydrofolate dehydrogenase (NADP+) / methenyltetrahydrofolate cyclohydrolase: folD (ECO26_0562).
3) 5,10-Methenyltetrahydrofolate <=> 10-Formyltetrahydrofolate. 5,10-Methenyltetrahydrofolate + H2O <=> 10-Formyltetrahydrofolate + H+ (R01655, EC 3.5.4.9). Catalysed by methylenetetrahydrofolate dehydrogenase (NADP+) / methenyltetrahydrofolate cyclohydrolase: folD.
4) 10-Formyltetrahydrofolate <=> Tetrahydrofolate. Reaction R00943. No gene is listed for this step.

Isoleucine biosynthesis, pyruvate => 2-oxobutanoate (module M00535, partly present)
1) Pyruvate <=> (R)-2-Methylmalate. Reaction R07399. No gene is listed for this step.
2) (R)-2-Methylmalate <=> 2-Methylmaleate. (R)-2-Methylmalate <=> 2-Methylmaleate + H2O (R03896, EC 4.2.1.35). Catalysed by 3-isopropylmalate/(R)-2-methylmalate dehydratase large subunit: leuC; 3-isopropylmalate/(R)-2-methylmalate dehydratase small subunit: leuD.
3) 2-Methylmaleate <=> D-erythro-3-Methylmalate. 2-Methylmaleate + H2O <=> D-erythro-3-Methylmalate (R03898, EC 4.2.1.35). Catalysed by 3-isopropylmalate/(R)-2-methylmalate dehydratase large subunit: leuC; 3-isopropylmalate/(R)-2-methylmalate dehydratase small subunit: leuD.
4) D-erythro-3-Methylmalate <=> 2-Oxobutanoate. 2-Oxobutanoate + CO2 + NADH + H+ <=> D-erythro-3-Methylmalate + NAD+ (R00994, EC 1.1.1.85). Catalysed by 3-isopropylmalate dehydrogenase: leuB.

Cysteine biosynthesis, methionine => cysteine (module M00609, partly present)
1) L-Methionine <=> S-Adenosyl-L-methionine. Orthophosphate + Diphosphate + S-Adenosyl-L-methionine <=> ATP + L-Methionine + H2O (R00177, EC 2.5.1.6). Catalysed by S-adenosylmethionine synthetase: metK (ECO26_4041).
2) S-Adenosyl-L-methionine <=> S-Adenosyl-L-homocysteine. Reaction R10404. No gene is listed for this step.
3) S-Adenosyl-L-homocysteine <=> S-Ribosyl-L-homocysteine. S-Adenosyl-L-homocysteine + H2O <=> S-Ribosyl-L-homocysteine + Adenine (R00194, EC 3.2.2.9). Catalysed by adenosylhomocysteine nucleosidase: pfs (ECO26_0162).
4) S-Ribosyl-L-homocysteine <=> L-Homocysteine. S-Ribosyl-L-homocysteine <=> (S)-4,5-Dihydroxypentane-2,3-dione + L-Homocysteine (R01291, EC 4.4.1.21). Catalysed by S-ribosylhomocysteine lyase: luxS (ECO26_3755).
5) L-Homocysteine <=> L-Cystathionine. Reaction R10305. No gene is listed for this step.
6) L-Cystathionine <=> L-Cysteine. Reaction R01001. No gene is listed for this step.

GDP-DDmanHep biosynthesis, sedoheptulose-7P => GDP-DDmanHep (module M01028, partly present)
1) Sedoheptulose 7-phosphate <=> D-glycero-alpha-D-manno-Heptose 7-phosphate (R09769, EC 5.3.1.28). Catalysed by D-sedoheptulose 7-phosphate isomerase: lpcA.
2) D-glycero-alpha-D-manno-Heptose 7-phosphate <=> D-glycero-alpha-D-manno-Heptose 1,7-bisphosphate. Reaction R09770. No gene is listed for this step.
3) D-glycero-alpha-D-manno-Heptose 1,7-bisphosphate <=> D-glycero-alpha-D-manno-Heptose 1-phosphate. D-glycero-alpha-D-manno-Heptose 1,7-bisphosphate + H2O <=> D-glycero-alpha-D-manno-Heptose 1-phosphate + Orthophosphate (R09771, EC 3.1.3.83). Catalysed by D-glycero-D-manno-heptose 1,7-bisphosphate phosphatase: gmhB.
4) D-glycero-alpha-D-manno-Heptose 1-phosphate <=> GDP-D-glycero-alpha-D-manno-heptose. Reaction R09772. No gene is listed for this step.

Further reactions
3-Hydroxypropionyl-CoA <=> Propenoyl-CoA. 3-Hydroxypropionyl-CoA <=> Propenoyl-CoA + H2O (R03045, EC 4.2.1.17). Catalysed by enoyl-CoA hydratase: paaF; 3-hydroxyacyl-CoA dehydrogenase / enoyl-CoA hydratase / 3-hydroxybutyryl-CoA epimerase: yfcX; 3-hydroxyacyl-CoA dehydrogenase / enoyl-CoA hydratase / 3-hydroxybutyryl-CoA epimerase / enoyl-CoA isomerase: fadB.
Propenoyl-CoA <=> Propanoyl-CoA. Propanoyl-CoA + NADP+ <=> Propenoyl-CoA + NADPH + H+ (R00919, EC 1.3.1.-). Catalysed by acrylyl-CoA reductase (NADPH): yhdH (ECO26_4351).
(R)-Methylmalonyl-CoA <=> Succinyl-CoA (R00833, EC 5.4.99.2). Catalysed by methylmalonyl-CoA mutase: yliK (ECO26_4004).
3-Oxo-OPC8-CoA <=> OPC6-CoA. OPC6-CoA + Acetyl-CoA <=> CoA + 3-Oxo-OPC8-CoA (R07891, EC 2.3.1.16). Catalysed by acetyl-CoA acyltransferase: yfcY, fadA.
3-Oxo-OPC6-CoA <=> OPC4-CoA. OPC4-CoA + Acetyl-CoA <=> CoA + 3-Oxo-OPC6-CoA (R07895, EC 2.3.1.16). Catalysed by acetyl-CoA acyltransferase: yfcY, fadA.
3-Oxo-OPC4-CoA <=> (+)-7-Isojasmonic acid CoA. (+)-7-Isojasmonic acid CoA + Acetyl-CoA <=> CoA + 3-Oxo-OPC4-CoA (R07899, EC 2.3.1.16). Catalysed by acetyl-CoA acyltransferase: yfcY, fadA.
2-Oxoglutarate <=> L-Glutamate. L-Glutamate + NADP+ + H2O <=> 2-Oxoglutarate + Ammonia + NADPH + H+ (R00248, EC 1.4.1.13, 1.4.1.4). Catalysed by glutamate dehydrogenase (NADP+): gdhA (ECO26_2536); glutamate synthase (NADPH) large chain: gltB (ECO26_4316); glutamate synthase (NADPH) small chain: gltD (ECO26_4317).
5'-Methylthioadenosine <=> 5-Methylthio-D-ribose. 5'-Methylthioadenosine + H2O <=> Adenine + 5-Methylthio-D-ribose (R01401, EC 3.2.2.9). Catalysed by adenosylhomocysteine nucleosidase: pfs.
5'-Methylthioadenosine <=> S-Methyl-5-thio-D-ribose 1-phosphate. 5'-Methylthioadenosine + Orthophosphate <=> Adenine + S-Methyl-5-thio-D-ribose 1-phosphate (R01402, EC 2.4.2.28). Catalysed by purine-nucleoside/S-methyl-5'-thioadenosine phosphorylase / adenosine deaminase: yfiH.
4-Methylthio-2-oxobutanoic acid <=> L-Methionine. 4-Methylthio-2-oxobutanoic acid + L-Glutamate <=> L-Methionine + 2-Oxoglutarate (R07396, EC 2.6.1.57). Catalysed by aromatic-amino-acid transaminase: tyrB.
trans-Anhydromevalonate 5-phosphate <=> Isopentenyl phosphate. trans-Anhydromevalonate 5-phosphate <=> Isopentenyl phosphate + CO2 (R12895, EC 4.1.1.126). Catalysed by flavin prenyltransferase: ubiX, ECO26_3808.
L-Lysine <=> D-Lysine (R00460, EC 5.1.1.10). Catalysed by amino-acid racemase: ygeA (ECO26_3913).
2-Oxoadipate <=> (R)-2-Hydroxyglutarate. 2-Oxoadipate + Oxygen <=> (R)-2-Hydroxyglutarate + CO2 (R13011, EC 1.13.11.93). Catalysed by 2-oxoadipate dioxygenase/decarboxylase: ydcJ (ECO26_2022).
(R)-2-Hydroxyglutarate <=> 2-Oxoglutarate (R13036, EC 1.1.-.-). Catalysed by (R)-2-hydroxyglutarate dehydrogenase: ydiJ (ECO26_2415).
Hydroxypyruvate <=> D-Glycerate. D-Glycerate + NAD+ <=> Hydroxypyruvate + NADH + H+ (R01388, EC 1.1.1.81). Catalysed by glyoxylate/hydroxypyruvate/2-ketogluconate reductase: tiaE (ECO26_5048); glyoxylate/hydroxypyruvate reductase: ycdW (ECO26_1366).
D-Glycerate <=> 2-Phospho-D-glycerate. D-Glycerate + ATP <=> 2-Phospho-D-glycerate + ADP (R08572, EC 2.7.1.165). Catalysed by glycerate 2-kinase: glxK (ECO26_0547), garK (ECO26_4227).
2-Phosphoglycolate <=> Glycolate. 2-Phosphoglycolate + H2O <=> Glycolate + Orthophosphate (R01334, EC 3.1.3.18). Catalysed by phosphoglycolate phosphatase: gph (ECO26_4473).
Glycolate + Oxygen <=> Glyoxylate + Hydrogen peroxide (R00475, EC 1.1.3.15). Catalysed by glycolate dehydrogenase FAD-linked subunit: glcD (ECO26_4080); glycolate dehydrogenase FAD-binding subunit: glcE (ECO26_4079); glycolate dehydrogenase iron-sulfur subunit: glcF (ECO26_4078).
Hydroxypyruvate <=> D-Glycerate. D-Glycerate + NADP+ <=> Hydroxypyruvate + NADPH + H+ (R01392, EC 1.1.1.79, 1.1.1.81). Catalysed by glyoxylate/hydroxypyruvate/2-ketogluconate reductase: tiaE; glyoxylate/hydroxypyruvate reductase: ycdW.
Uridine <=> alpha-D-Ribose 1-phosphate. Uridine + Orthophosphate <=> Uracil + alpha-D-Ribose 1-phosphate (R01876, EC 2.4.2.2, 2.4.2.3). Catalysed by uridine phosphorylase: udp (ECO26_4754); purine/pyrimidine-nucleoside phosphorylase: yaiE.
D-Ribulose 1-phosphate <=> Glycerone phosphate. D-Ribulose 1-phosphate <=> Glycerone phosphate + Glycolaldehyde (R12696, EC 4.1.2.17). Catalysed by L-fuculose-phosphate aldolase: fucA (ECO26_3870).
beta-D-Glucuronoside <=> D-Glucuronate. H2O + beta-D-Glucuronoside <=> D-Glucuronate + Alcohol (R01478, EC 3.2.1.31). Catalysed by beta-glucuronidase: gusA (ECO26_2345).
D-Xylulose <=> D-Xylulose 5-phosphate. ATP + D-Xylulose <=> ADP + D-Xylulose 5-phosphate (R01639, EC 2.7.1.17). Catalysed by xylulokinase: xylB (ECO26_5037).
(GlcA)2 (GlcNAc)1 (S)1 <=> (GlcA)1 (GlcNAc)1 (S)1. G13040 + H2O <=> G09660 + D-Glucuronate (R07818, EC 3.2.1.31). Catalysed by beta-glucuronidase: gusA.
3,4-Dihydroxy-L-phenylalanine <=> 4,5-seco-Dopa. 3,4-Dihydroxy-L-phenylalanine + Oxygen <=> 4,5-seco-Dopa (R08836, EC 1.13.11.-). Catalysed by 4,5-DOPA dioxygenase extradiol: zupT (ECO26_4140).
Coproporphyrin III <=> Fe-coproporphyrin III. Fe-coproporphyrin III + 2 H+ <=> Coproporphyrin III + Fe2+ (R11329, EC 4.99.1.9). Catalysed by protoporphyrin/coproporphyrin ferrochelatase: hemH.
L-Leucine <=> 4-Methyl-2-oxopentanoate. L-Leucine + 2-Oxoglutarate <=> 4-Methyl-2-oxopentanoate + L-Glutamate (R01090, EC 2.6.1.42). Catalysed by branched-chain amino acid aminotransferase: ilvE.
Oxaloacetate <=> L-Aspartate. L-Aspartate + 2-Oxoglutarate <=> Oxaloacetate + L-Glutamate (R00355, EC 2.6.1.1). Catalysed by aspartate aminotransferase: aspC.
Pyruvate <=> L-Alanine. L-Alanine + 2-Oxoglutarate <=> Pyruvate + L-Glutamate (R00258, EC 2.6.1.2). Catalysed by alanine-synthesizing transaminase: yfbQ (ECO26_3278).
N-Acetyl-L-citrulline <=> L-Citrulline. N-Acetyl-L-citrulline + H2O <=> Acetate + L-Citrulline (R09107, EC 3.5.1.16). Catalysed by acetylornithine deacetylase: argE.
Anthraniloyl-CoA <=> 2-Methylquinolin-4-ol. Anthraniloyl-CoA + 2 Malonyl-CoA <=> 2-Methylquinolin-4-ol + 3 CO2 + 3 CoA (R12049, EC 2.3.1.-). Catalysed by acyl carrier protein: acpP (ECO26_1427), ECO26_4085.
Indoleglycerol phosphate <=> Indole. Indoleglycerol phosphate <=> Indole + D-Glyceraldehyde 3-phosphate (R02340, EC 4.2.1.20). Catalysed by tryptophan synthase alpha chain: trpA; tryptophan synthase beta chain: trpB.
Acetate <=> Acetyl-CoA. ATP + Acetate + CoA <=> AMP + Diphosphate + Acetyl-CoA (R00235, EC 6.2.1.1). Catalysed by acetyl-CoA synthetase: acs (ECO26_5187).
CO2 <=> Formate. CO2 + Hydrogen <=> Formate (R12754, EC 1.17.98.5). Catalysed by formate dehydrogenase (hydrogenase) / hydrogen-dependent carbon dioxide reductase: fdhF (ECO26_5197).
5,10-Methylenetetrahydrofolate <=> 5-Methyltetrahydrofolate. 5-Methyltetrahydrofolate + NAD+ <=> 5,10-Methylenetetrahydrofolate + NADH + H+ (R07168, EC 1.5.1.54). Catalysed by methylenetetrahydrofolate reductase (NADH): metF (ECO26_4643).
Thiamin monophosphate <=> Thiamine. Thiamin monophosphate + H2O <=> Thiamine + Orthophosphate (R02135, EC 3.1.3.1, 3.1.3.100). Catalysed by alkaline phosphatase: phoA; ribosome biogenesis GTPase / thiamine phosphate phosphatase: rsgA (ECO26_5330).
5-Hydroxyisourate <=> 5-Hydroxy-2-oxo-4-ureido-2,5-dihydro-1H-imidazole-5-carboxylate. 5-Hydroxyisourate + H2O <=> 5-Hydroxy-2-oxo-4-ureido-2,5-dihydro-1H-imidazole-5-carboxylate (R06601, EC 3.5.2.17). Catalysed by 5-hydroxyisourate hydrolase: yedX (ECO26_2854).
(S)-Allantoin <=> Allantoate. (S)-Allantoin + H2O <=> Allantoate (R02425, EC 3.5.2.5). Catalysed by allantoinase: allB (ECO26_0544).
L-Threonine <=> 2-Oxobutanoate. L-Threonine <=> 2-Oxobutanoate + Ammonia (R00996, EC 4.3.1.19). Catalysed by threonine dehydratase: tdcB (ECO26_4222), ilvA (ECO26_4814).
7,8-Dihydroneopterin 3'-triphosphate <=> 6-Pyruvoyltetrahydropterin. 7,8-Dihydroneopterin 3'-triphosphate <=> 6-Pyruvoyltetrahydropterin + Triphosphate (R04286, EC 4.2.3.12). Catalysed by 6-pyruvoyltetrahydropterin/6-carboxytetrahydropterin synthase: ygcM.
N-Acetyl-D-mannosamine <=> N-Acetyl-D-mannosamine 6-phosphate. ATP + N-Acetyl-D-mannosamine <=> ADP + N-Acetyl-D-mannosamine 6-phosphate (R02705, EC 2.7.1.60). Catalysed by N-acylmannosamine kinase: nanK (ECO26_4321).
Ammonia <=> L-Glutamine. ATP + L-Glutamate + Ammonia <=> ADP + Orthophosphate + L-Glutamine (R00253, EC 6.3.1.2). Catalysed by glutamine synthetase: glnA (ECO26_4720).
(2R)-3-Sulfolactate <=> 3-Sulfopyruvate. (2R)-3-Sulfolactate + NAD+ <=> 3-Sulfopyruvate + NADH + H+ (R07136, EC 1.1.1.37). Catalysed by malate dehydrogenase: mdh.
O-Phospho-L-homoserine <=> L-Threonine. O-Phospho-L-homoserine + H2O <=> L-Threonine + Orthophosphate (R01466, EC 4.2.3.1). Catalysed by threonine synthase: thrC (ECO26_0004).
Palmitoyl-CoA <=> 3-Dehydrosphinganine. Palmitoyl-CoA + L-Serine <=> 3-Dehydrosphinganine + CoA + CO2 (R01281, EC 2.3.1.50). Catalysed by serine palmitoyltransferase: ECO26_4086.
Reduced FMN <=> FMN. Reduced FMN + NAD+ <=> FMN + NADH + H+ (R05705, EC 1.5.1.36, 1.5.1.41). Catalysed by flavin reductase (NADH): hpaC (ECO26_5548); NAD(P)H-flavin reductase: fre (ECO26_4743).
1-Dephospho-KDO2-lipid A <=> 1-PEtN-KDO2-lipid A. Phosphatidylethanolamine + 1-Dephospho-KDO2-lipid A <=> Diacylglycerol + 1-PEtN-KDO2-lipid A (R12202, EC 2.7.8.43). Catalysed by lipid A ethanolaminephosphotransferase: ECO26_1276, eptA (ECO26_5226).
4'-Dephosphorylated 1-PEtN-KDO-lipid A <=> H. pylori KDO-lipid A. 4'-Dephosphorylated 1-PEtN-KDO-lipid A + H2O <=> H. pylori KDO-lipid A + (R)-3-(Tetradecanoyloxy)hexadecanoic acid (R12204, EC 3.1.1.-). Catalysed by lipid A 3-O-deacylase: ECO26_0856.
L-Serine <=> Pyruvate. L-Serine <=> Pyruvate + Ammonia (R00220, EC 4.3.1.17, 4.3.1.19). Catalysed by L-serine dehydratase: sdaA (ECO26_2583), sdaB (ECO26_3867), tdcG (ECO26_4217); threonine dehydratase: tdcB, ilvA.
8-Amino-7-(carboxyamino)nonanoate <=> Dethiobiotin. 8-Amino-7-(carboxyamino)nonanoate + ATP <=> Dethiobiotin + ADP + Orthophosphate (R12934, EC 6.3.3.3). Catalysed by dethiobiotin synthetase: bioD, ynfK.
Decaprenol phosphate + UDP-N-acetyl-D-glucosamine <=> GlcNAc-pyrophosphoryldecaprenol. UDP-N-acetyl-D-glucosamine + Decaprenol phosphate <=> UMP + GlcNAc-pyrophosphoryldecaprenol (R12075, EC 2.7.8.35). Catalysed by UDP-GlcNAc:undecaprenyl-phosphate/decaprenyl-phosphate GlcNAc-1-phosphate transferase: rfe (ECO26_4802).
S-Adenosyl-L-methionine <=> S-Adenosyl-L-homocysteine. S-Adenosyl-L-methionine + DNA cytosine <=> S-Adenosyl-L-homocysteine + 5-Methylcytosine in DNA (R04858, EC 2.1.1.37). Catalysed by DNA (cytosine-5)-methyltransferase 1: dcm (ECO26_2847).
1D-myo-Inositol 3-phosphate <=> myo-Inositol. 1D-myo-Inositol 3-phosphate + H2O <=> myo-Inositol + Orthophosphate (R01187, EC 3.1.3.25). Catalysed by myo-inositol-1(or 4)-monophosphatase: suhB (ECO26_3580).
6-Phospho-D-gluconate <=> 2-Dehydro-3-deoxy-6-phospho-D-gluconate. 6-Phospho-D-gluconate <=> 2-Dehydro-3-deoxy-6-phospho-D-gluconate + H2O (R02036, EC 4.2.1.12). Catalysed by phosphogluconate dehydratase: edd (ECO26_2689).
(S)-Malate <=> Pyruvate + CO2. (S)-Malate + NADP+ <=> Pyruvate + CO2 + NADPH + H+ (R00216, EC 1.1.1.40). Catalysed by malate dehydrogenase (oxaloacetate-decarboxylating)(NADP+): maeB (ECO26_3506).
sn-Glycerol 3-phosphate <=> 1-Acyl-sn-glycerol 3-phosphate. sn-Glycerol 3-phosphate + Acyl-CoA <=> 1-Acyl-sn-glycerol 3-phosphate + CoA (R00851, EC 2.3.1.15). Catalysed by glycerol-3-phosphate O-acyltransferase: plsB (ECO26_5157).
1-Acyl-sn-glycerol 3-phosphate <=> Phosphatidate. Phosphatidate + CoA <=> 1-Acyl-sn-glycerol 3-phosphate + Acyl-CoA (R02241, EC 2.3.1.51). Catalysed by 1-acyl-sn-glycerol-3-phosphate acyltransferase: plsC (ECO26_4122).
(S)-1-Pyrroline-5-carboxylate <=> L-Proline. L-Proline + NAD+ <=> (S)-1-Pyrroline-5-carboxylate + NADH + H+ (R01248, EC 1.5.1.2). Catalysed by pyrroline-5-carboxylate reductase: proC.
1,6-Anhydro-N-acetyl-beta-muramate <=> N-Acetylmuramic acid 6-phosphate. ATP + 1,6-Anhydro-N-acetyl-beta-muramate + H2O <=> ADP + N-Acetylmuramic acid 6-phosphate (R12755, EC 2.7.1.170). Catalysed by anhydro-N-acetylmuramic acid kinase: anmK (ECO26_2369).
Prephenate <=> L-Arogenate. Oxaloacetate + L-Arogenate <=> L-Aspartate + Prephenate (R01731, EC 2.6.1.57). Catalysed by aromatic-amino-acid transaminase: tyrB.
alpha-D-Glucose 6-phosphate <=> D-Glucose 1-phosphate. D-Glucose 1-phosphate <=> alpha-D-Glucose 6-phosphate (R00959, EC 5.4.2.2). Catalysed by phosphoglucomutase: pgm.
Pectin <=> Pectate. Pectin + n H2O <=> n Methanol + Pectate (R02362, EC 3.1.1.11). Catalysed by pectinesterase: ybhC (ECO26_0826).
Choline phosphate <=> CDP-choline. CTP + Choline phosphate <=> Diphosphate + CDP-choline (R01890, EC 2.7.7.15). Catalysed by choline-phosphate cytidylyltransferase: ECO26_0260.
L-Ornithine <=> D-Ornithine (R00672, EC 5.1.1.10). Catalysed by amino-acid racemase: ygeA.
L-Arogenate <=> L-Phenylalanine. L-Arogenate <=> L-Phenylalanine + H2O + CO2 (R00691, EC 4.2.1.51). Catalysed by chorismate mutase / prephenate dehydratase: pheA.
N-Acetyl-D-glucosamine <=> N-Acetyl-D-glucosamine 6-phosphate. ATP + N-Acetyl-D-glucosamine <=> ADP + N-Acetyl-D-glucosamine 6-phosphate (R01201, EC 2.7.1.59). Catalysed by N-acetylglucosamine kinase: ycfX (ECO26_1452).
L-Ornithine <=> Putrescine. L-Ornithine <=> Putrescine + CO2 (R00670, EC 4.1.1.17). Catalysed by ornithine decarboxylase: speF (ECO26_0755), speC (ECO26_4067).
Hexadecanoic acid <=> Palmitoyl-CoA. ATP + Hexadecanoic acid + CoA <=> AMP + Palmitoyl-CoA + Diphosphate (R01280, EC 6.2.1.3). Catalysed by long-chain-fatty-acid---CoA ligase: fadD (ECO26_2574).
Ubiquinone + NADH + H+ => Ubiquinol + NAD+. Ubiquinone + NADH + H+ + 4 H+ <=> Ubiquinol + NAD+ + 4 H+ (R11945, EC 7.1.1.2). Catalysed by NADH-quinone oxidoreductase subunit A: nuoA (ECO26_3276); NADH-quinone oxidoreductase subunit B: nuoB (ECO26_3275); NADH-quinone oxidoreductase subunit E: nuoE (ECO26_3273); NADH-quinone oxidoreductase subunit F: nuoF (ECO26_3272); NADH-quinone oxidoreductase subunit G: nuoG (ECO26_3271); NADH-quinone oxidoreductase subunit H: nuoH (ECO26_3270); NADH-quinone oxidoreductase subunit I: nuoI (ECO26_3269); NADH-quinone oxidoreductase subunit J: nuoJ (ECO26_3268); NADH-quinone oxidoreductase subunit K: nuoK (ECO26_3267); NADH-quinone oxidoreductase subunit L: nuoL (ECO26_3266); NADH-quinone oxidoreductase subunit M: nuoM (ECO26_3265); NADH-quinone oxidoreductase subunit N: nuoN (ECO26_3264); NADH-quinone oxidoreductase subunit C/D: nuoC (ECO26_3274).
D-Ribose 5-phosphate <=> 5-Phospho-alpha-D-ribose 1-diphosphate. ATP + D-Ribose 5-phosphate <=> AMP + 5-Phospho-alpha-D-ribose 1-diphosphate (R01049, EC 2.7.6.1). Catalysed by ribose-phosphate pyrophosphokinase: prsA (ECO26_1720).
2-Oxoadipate <=> Glutaryl-CoA. 2-Oxoadipate + CoA + NAD+ <=> Glutaryl-CoA + CO2 + NADH + H+ (R01933, EC 1.2.1.-). Catalysed by dihydrolipoyl dehydrogenase: lpd; 2-oxoglutarate dehydrogenase E2 component (dihydrolipoamide succinyltransferase): sucB.
Malonyl-[acyl-carrier protein] + Hexadecanoyl-[acp] <=> 3-Oxostearoyl-[acp]. Hexadecanoyl-[acp] + Malonyl-[acyl-carrier protein] <=> 3-Oxostearoyl-[acp] + Acyl-carrier protein + CO2 (R07762, EC 2.3.1.179, 2.3.1.41). Catalysed by 3-oxoacyl-[acyl-carrier-protein] synthase I: fabB; 3-oxoacyl-[acyl-carrier-protein] synthase II: fabF.
3-Oxostearoyl-[acp] <=> (3R)-3-Hydroxyoctadecanoyl-[acyl-carrier protein]. 3-Oxostearoyl-[acp] + NADPH + H+ <=> (3R)-3-Hydroxyoctadecanoyl-[acyl-carrier protein] + NADP+ (R07763, EC 1.1.1.100). Catalysed by 3-oxoacyl-[acyl-carrier protein] reductase: fabG.
(3R)-3-Hydroxyoctadecanoyl-[acyl-carrier protein] <=> (2E)-Octadecenoyl-[acp]. (3R)-3-Hydroxyoctadecanoyl-[acyl-carrier protein] <=> (2E)-Octadecenoyl-[acp] + H2O (R07764, EC 2.3.1.-, 4.2.1.-). Catalysed by 3-hydroxyacyl-[acyl-carrier-protein] dehydratase: fabZ.
(2E)-Octadecenoyl-[acp] <=> Octadecanoyl-[acyl-carrier protein]. (2E)-Octadecenoyl-[acp] + NADH + H+ <=> Octadecanoyl-[acyl-carrier protein] + NAD+ (R07765, EC 1.3.1.9). Catalysed by enoyl-[acyl-carrier protein] reductase I: fabI.
Octanoic acid <=> [Lipoyl-carrier protein E2]-N6-octanoyl-L-lysine. ATP + Octanoic acid + Lipoyl-carrier protein E2 <=> [Lipoyl-carrier protein E2]-N6-octanoyl-L-lysine + AMP + Diphosphate (R12429, EC 6.3.1.20). Catalysed by lipoate---protein ligase: lplA (ECO26_5592).
Retinol <=> Retinal. Retinol + NAD+ <=> Retinal + NADH + H+ (R02124, EC 1.1.1.1). Catalysed by alcohol dehydrogenase: ECO26_4684; S-(hydroxymethyl)glutathione dehydrogenase / alcohol dehydrogenase: frmA (ECO26_0392); alcohol dehydrogenase, propanol-preferring: adhP (ECO26_2076).
